2807625.3 (emmamglass/PATHGENN): Galactose metabolism
Organism: Staphylococcus sp. SM3655
13 reactions and 21 genes.
The model file names no subsystems; reactions are grouped by the subsystem or pathway that their identifiers have in BiGG, VMH, KEGG or MetaCyc, so a group may be only a fragment of its pathway.
The model names genes by KEGG entries, such as sau:SA0123. These are probably homologs, not this organism's own genes.

1. 4-epimerase (rxn38829_c), EC 5.1.3.2
   UDP-glucose ⇌ UDP-galactose  (cytosol)
   Genes: sau:SA0123 or suz:MS7_0156 or baco:OXB_0094 or puv:PUV_23990 or nid:NPIRD3C_0021 or fra:Francci3_0224

2. Sucrose Alpha-Glucohydrolase (rxn33488_c), EC 3.2.1.10, 3.2.1.20, 3.2.1.26
   Sucrose + H2O ⇌ D-Fructose + ALPHA-D-GLUCOSE  (cytosol)
   Genes: dco:SAMEA4475696_1400 or sam:MW1965 or sam:MW1461

3. Stachyose Fructohydrolase (rxn33560_c), EC 3.2.1.26
   Stachyose + H2O ⇌ Manninotriose + D-Fructose  (cytosol)
   Genes: sam:MW1965

4. Raffinose Fructohydrolase (rxn31954_c), EC 3.2.1.26
   Melitose + H2O ⇌ Melibiose + D-Fructose  (cytosol)
   Genes: sam:MW1965

5. Protein-N(pai)-phosphohistidine:sugar N(pai)-phosphotransferase (rxn06934_c), EC 2.7.1.69
   Dulcose + Protein N-pros-phosphohistidine ⇌ Galactitol 1-phosphate + Protein histidine  (cytosol)
   Genes: sau:SA0237 or sac:SACOL0232 or sau:SA0236

6. Protein-N(pai)-phosphohistidine:sugar N(pai)-phosphotransferase (rxn15459_c), EC 2.7.1.69
   beta-Lactose + Protein N-pros-phosphohistidine ⇌ Lactose-6-phosphate + Protein histidine  (cytosol)
   Genes: sav:SAV2190 or scv:A4G25_04595 or sau:SA1993

7. Lactose 6-phosphate 6-phosphogalactohydrolase (rxn02332_c), EC 3.2.1.85
   H2O + Lactose-6-phosphate ⇌ beta-D-Glucose + 6-Phospho-D-galactose  (cytosol)
   Genes: sau:SA1991

8. D-Galactose 6-phosphate ketol-isomerase (rxn02318_c), EC 5.3.1.26
   6-Phospho-D-galactose ⇌ D-Tagatose 6-phosphate  (cytosol)
   Genes: sam:MW2120 or sau:SA1997

9. ATP:D-tagatose-6-phosphate 1-phosphotransferase (rxn33087_c), EC 2.7.1.11, 2.7.1.144, 2.7.1.56
   ATP + D-Tagatose 6-phosphate ⇌ ADP + H+ + D-Tagatose 1,6-biphosphate  (cytosol)
   Genes: suz:MS7_2216 or sah:SaurJH1_1789

10. D-Tagatose 1,6-Bisphosphate D-Glyceraldehyde-3-Phosphate-Lyase (Glycerone-Phosphate-Forming) (rxn00787_c), EC 4.1.2.40
   D-Tagatose 1,6-biphosphate ⇌ Glycerone-phosphate + Glyceraldehyde3-phosphate  (cytosol)
   Genes: sau:SA1994

11. CTP:D-Tagatose 6-phosphate 1-phosphotransferase (rxn32803_c), EC 2.7.1.11
   CTP + D-Tagatose 6-phosphate ⇌ H+ + CDP + D-Tagatose 1,6-biphosphate  (cytosol)
   Genes: sah:SaurJH1_1789

12. ITP:D-Tagatose 6-phosphate 1-phosphotransferase (rxn32571_c), EC 2.7.1.11
   ITP + D-Tagatose 6-phosphate ⇌ H+ + IDP + D-Tagatose 1,6-biphosphate  (cytosol)
   Genes: sah:SaurJH1_1789

13. UTP:D-Tagatose 6-phosphate 1-phosphotransferase (rxn32492_c), EC 2.7.1.11
   UTP + D-Tagatose 6-phosphate ⇌ UDP + H+ + D-Tagatose 1,6-biphosphate  (cytosol)
   Genes: sah:SaurJH1_1789

Genes: sau:SA1994, sau:SA0123, suz:MS7_0156, baco:OXB_0094, puv:PUV_23990, nid:NPIRD3C_0021, fra:Francci3_0224, dco:SAMEA4475696_1400, sam:MW1965, sam:MW1461, sau:SA0237, sac:SACOL0232, sau:SA0236, sav:SAV2190, scv:A4G25_04595, sau:SA1993, sam:MW2120, sau:SA1997, suz:MS7_2216, sah:SaurJH1_1789, sau:SA1991